C5-Branched dibasic acid metabolism in Arabidopsis thaliana
Subsystem of Model Exported from COBRA Toolbox (emilpaulitz/PCM), a genome-scale metabolic model of Arabidopsis thaliana. It holds 4 reactions and 12 genes.

reaction | equation | compartment | EC | gene rule | PMID
R00994: (2R,3S)-3-methylmalate:NAD+ oxidoreductase | NADH + CO2, carbon dioxide + 2 H+, proton + 2-Oxobutanoate ⇌ NAD+ + D-erythro-3-Methylmalate | chloroplast | 1.1.1.85 | IMD1 or IMD3 or IMD2 | -
R03896: (R)-2-methylmalate hydro-lyase (2-methylmaleate-forming) | (R)-2-Methylmalate → H2O, water + 2-Methylmaleate | chloroplast | 4.2.1.35 | GRMZM5G840002_T02.CDS or GRMZM2G010044_T03.CDS or GRMZM2G370852_T01.CDS or GRMZM2G010044_T02.CDS or GRMZM2G370852_T03.CDS or GRMZM2G010044_T01.CDS or GRMZM2G010044_T04.CDS or GRMZM5G840002_T03.CDS or GRMZM5G840002_T01.CDS | -
R03898: 2-methylmaleate hydratase; | H2O, water + 2-Methylmaleate → D-erythro-3-Methylmalate | chloroplast | 4.2.1.35 | GRMZM5G840002_T02.CDS or GRMZM2G370852_T03.CDS or GRMZM2G010044_T01.CDS or GRMZM2G370852_T01.CDS or GRMZM5G840002_T03.CDS or GRMZM5G840002_T01.CDS | -
R07399: rxn05109 | H2O, water + Pyruvate + [FA0705] CoA 2:0 [Acetyl coenzyme A] + H+, proton → CoA + (R)-2-Methylmalate | chloroplast | 2.3.3.21 | unknown gene | -

Genes: IMD1, IMD3, IMD2, GRMZM5G840002_T02.CDS, GRMZM2G010044_T03.CDS, GRMZM2G370852_T01.CDS, GRMZM2G010044_T02.CDS, GRMZM2G370852_T03.CDS, GRMZM2G010044_T01.CDS, GRMZM2G010044_T04.CDS, GRMZM5G840002_T03.CDS, GRMZM5G840002_T01.CDS